# Metabolic pathways - Paraburkholderia xenovorans LB400 (part 11 of 12)
KEGG pathway bxb01100
Organism: Paraburkholderia xenovorans LB400 (Prokaryotes > Bacteria > Betaproteobacteria > Paraburkholderia)
Projected from a reference pathway through KEGG orthologs, so not all of it need apply to this organism.

## Further reactions
- Putrescine <=> 4-Aminobutyraldehyde. Putrescine + Pyruvate <=> 4-Aminobutyraldehyde + L-Alanine (R08714, EC 2.6.1.113). Catalysed by putrescine---pyruvate transaminase: DR64_6262.
- 5-Hydroxy-N-formylkynurenine <=> 5-Hydroxykynurenine. 5-Hydroxy-N-formylkynurenine + H2O <=> 5-Hydroxykynurenine + Formate (R04911, EC 3.5.1.9). Catalysed by arylformamidase: DR64_7822; arylformamidase: kynB.
- L-Noradrenaline <=> 3,4-Dihydroxymandelaldehyde. L-Noradrenaline + H2O + Oxygen <=> 3,4-Dihydroxymandelaldehyde + Ammonia + Hydrogen peroxide (R02532, EC 1.4.3.4). Catalysed by monoamine oxidase: DR64_6842.
- 3,4-Dihydroxymandelaldehyde <=> L-Adrenaline. L-Adrenaline + H2O + Oxygen <=> 3,4-Dihydroxymandelaldehyde + Methylamine + Hydrogen peroxide (R02919, EC 1.4.3.4). Catalysed by monoamine oxidase: DR64_6842.
- L-Metanephrine <=> 3-Methoxy-4-hydroxyphenylglycolaldehyde. L-Metanephrine + H2O + Oxygen <=> 3-Methoxy-4-hydroxyphenylglycolaldehyde + Hydrogen peroxide + Methylamine (R04894, EC 1.4.3.4). Catalysed by monoamine oxidase: DR64_6842.
- 3,4-Dihydroxymandelaldehyde <=> 3,4-Dihydroxyphenylethyleneglycol. 3,4-Dihydroxyphenylethyleneglycol + NAD+ <=> 3,4-Dihydroxymandelaldehyde + NADH + H+ (R04880, EC 1.1.1.1). Catalysed by S-(hydroxymethyl)glutathione dehydrogenase / alcohol dehydrogenase: DR64_2881; alcohol dehydrogenase, propanol-preferring: DR64_4005, DR64_4034, DR64_7920.
- L-Normetanephrine <=> 3-Methoxy-4-hydroxyphenylglycolaldehyde. L-Normetanephrine + H2O + Oxygen <=> 3-Methoxy-4-hydroxyphenylglycolaldehyde + Ammonia + Hydrogen peroxide (R04893, EC 1.4.3.4). Catalysed by monoamine oxidase: DR64_6842.
- Creatinine <=> N-Methylhydantoin. Creatinine + H2O <=> N-Methylhydantoin + Ammonia (R02922, EC 3.5.4.21). Catalysed by cytosine/creatinine deaminase: DR64_3694, DR64_7640.
- N-Methylhydantoin <=> N-Carbamoylsarcosine. ATP + N-Methylhydantoin + 2 H2O <=> ADP + Orthophosphate + N-Carbamoylsarcosine (R03187, EC 3.5.2.14). Catalysed by N-methylhydantoinase A: DR64_3637, DR64_4824, DR64_5711, DR64_6422, DR64_7744, DR64_8675, DR64_8740; N-methylhydantoinase B: DR64_3638, DR64_4823, DR64_5712, DR64_6423, DR64_7745, DR64_8676, DR64_8741.
- L-Glutamate 5-semialdehyde <=> L-Glutamate. L-Glutamate 5-semialdehyde + NAD+ + H2O <=> L-Glutamate + NADH + H+ (R00245, EC 1.2.1.88). Catalysed by RHH-type transcriptional regulator, proline utilization regulon repressor / proline dehydrogenase / delta 1-pyrroline-5-carboxylate dehydrogenase: DR64_2228.
- Parapyruvate <=> Pyruvate. Parapyruvate <=> 2 Pyruvate (R00008, EC 4.1.3.17). Catalysed by 4-hydroxy-4-methyl-2-oxoglutarate aldolase: DR64_123, DR64_7820.
- Galactitol <=> D-Tagatose. Galactitol + NAD+ <=> D-Tagatose + NADH + H+ (R02928, EC 1.1.1.16). Catalysed by galactitol 2-dehydrogenase / sorbitol dehydrogenase: polS (DR64_2887).
- sn-Glycerol 3-phosphate <=> Glycerone phosphate. sn-Glycerol 3-phosphate + NAD+ <=> Glycerone phosphate + NADH + H+ (R00842, EC 1.1.1.94). Catalysed by glycerol-3-phosphate dehydrogenase (NAD(P)+): DR64_1855.
- sn-Glycerol 3-phosphate <=> Glycerone phosphate. sn-Glycerol 3-phosphate + NADP+ <=> Glycerone phosphate + NADPH + H+ (R00844, EC 1.1.1.94). Catalysed by glycerol-3-phosphate dehydrogenase (NAD(P)+): DR64_1855.
- sn-Glycerol 3-phosphate <=> Glycerol. ATP + Glycerol <=> ADP + sn-Glycerol 3-phosphate (R00847, EC 2.7.1.30). Catalysed by glycerol kinase: glpK (DR64_2806).
- sn-Glycerol 3-phosphate <=> Glycerone phosphate. sn-Glycerol 3-phosphate + FAD <=> Glycerone phosphate + FADH2 (R00848, EC 1.1.5.3). Catalysed by glycerol-3-phosphate dehydrogenase: DR64_2807.
- sn-Glycerol 3-phosphate <=> 1-Acyl-sn-glycerol 3-phosphate. Acyl phosphate + sn-Glycerol 3-phosphate <=> 1-Acyl-sn-glycerol 3-phosphate + Orthophosphate (R12241, EC 2.3.1.275). Catalysed by acyl phosphate:glycerol-3-phosphate acyltransferase: plsY (DR64_2921).
- 1,2-Diacyl-sn-glycerol <=> Phosphatidate. ATP + 1,2-Diacyl-sn-glycerol <=> ADP + Phosphatidate (R02240, EC 2.7.1.107). Catalysed by diacylglycerol kinase (ATP): DR64_940.
- N-Acetyl-D-glucosamine 6-phosphate <=> D-Glucosamine 6-phosphate. N-Acetyl-D-glucosamine 6-phosphate + H2O <=> D-Glucosamine 6-phosphate + Acetate (R02059, EC 3.5.1.25). Catalysed by N-acetylglucosamine-6-phosphate deacetylase: nagA (DR64_1832).
- 1-Aminocyclopropane-1-carboxylate <=> 2-Oxobutanoate. 1-Aminocyclopropane-1-carboxylate + H2O <=> 2-Oxobutanoate + Ammonia (R00997, EC 3.5.99.7). Catalysed by 1-aminocyclopropane-1-carboxylate deaminase: DR64_6528.
- Ethanolamine <=> Acetaldehyde. Ethanolamine <=> Acetaldehyde + Ammonia (R00749, EC 4.3.1.7). Catalysed by ethanolamine ammonia-lyase large subunit: DR64_2119; ethanolamine ammonia-lyase small subunit: DR64_2118.
- CDP-diacylglycerol <=> Phosphatidylglycerophosphate. CDP-diacylglycerol + sn-Glycerol 3-phosphate <=> CMP + Phosphatidylglycerophosphate (R01801, EC 2.7.8.5). Catalysed by CDP-diacylglycerol---glycerol-3-phosphate 3-phosphatidyltransferase: pgsA (DR64_3259).
- Phosphatidylglycerophosphate <=> Phosphatidylglycerol. Phosphatidylglycerophosphate + H2O <=> Phosphatidylglycerol + Orthophosphate (R02029, EC 3.1.3.27). Catalysed by phosphatidylglycerophosphatase A: DR64_2730.
- CDP-diacylglycerol + Phosphatidylglycerol <=> Cardiolipin. Phosphatidylglycerol + CDP-diacylglycerol <=> Cardiolipin + CMP (R02030, EC 2.7.8.41). Catalysed by cardiolipin synthase (CMP-forming): pgsA.
- Cardiolipin <=> Phosphatidylglycerol. 2 Phosphatidylglycerol <=> Cardiolipin + Glycerol (R07390, EC 2.7.8.-). Catalysed by cardiolipin synthase A/B: DR64_1718, cls (DR64_3831), cls (DR64_6111).
- Cardiolipin <=> Phosphatidylglycerol. Phosphatidylglycerol + Phosphatidylethanolamine <=> Cardiolipin + Ethanolamine (R11062, EC 2.7.8.-). Catalysed by cardiolipin synthase C: DR64_3200, DR64_4308.
- D-Glucose 6-phosphate <=> D-Glucose. ATP + D-Glucose <=> ADP + D-Glucose 6-phosphate (R00299, EC 2.7.1.2). Catalysed by glucokinase: glk.
- D-Glucose 6-phosphate <=> D-Fructose 6-phosphate (R00771, EC 5.3.1.9). Catalysed by glucose-6-phosphate isomerase: DR64_4436.
- D-Ornithine <=> 5-Amino-2-oxopentanoic acid. D-Ornithine + 2-Oxo acid <=> 5-Amino-2-oxopentanoic acid + D-Amino acid (R02459, EC 2.6.1.21). Catalysed by D-alanine transaminase: DR64_1894.
- Glutathione <=> Cys-Gly. Glutathione + H2O <=> Cys-Gly + L-Glutamate (R00494, EC 3.4.19.13). Catalysed by gamma-glutamyltranspeptidase / glutathione hydrolase: ggt (DR64_2812), ggt (DR64_3469), ggt (DR64_5960).
- Cys-Gly <=> Glycine + L-Cysteine. Cys-Gly + H2O <=> L-Cysteine + Glycine (R00899, EC 3.4.11.1, 3.4.11.2). Catalysed by leucyl aminopeptidase: DR64_1331; aminopeptidase N: pepN (DR64_3085).
- Glutathione <=> (5-L-Glutamyl)-L-amino acid. Glutathione + L-Amino acid <=> Cys-Gly + (5-L-Glutamyl)-L-amino acid (R01262, EC 2.3.2.2). Catalysed by gamma-glutamyltranspeptidase / glutathione hydrolase: ggt.
- Glutathione <=> R-S-Glutathione. RX + Glutathione <=> Halide + R-S-Glutathione (R03522, EC 2.5.1.18). Catalysed by glutathione S-transferase: DR64_1147, DR64_118, DR64_2373, DR64_2792, DR64_4135, DR64_4209, DR64_4353, DR64_5271, DR64_5614, DR64_582, DR64_6246, DR64_7080, DR64_8615, DR64_884.
- R-S-Glutathione <=> R-S-Cysteinylglycine. R-S-Glutathione + H2O <=> R-S-Cysteinylglycine + L-Glutamate (R03916, EC 2.3.2.2). Catalysed by gamma-glutamyltranspeptidase / glutathione hydrolase: ggt.
- R-S-Cysteinylglycine <=> S-Substituted L-cysteine. R-S-Cysteinylglycine + H2O <=> S-Substituted L-cysteine + Glycine (R04951, EC 3.4.11.1, 3.4.11.2). Catalysed by leucyl aminopeptidase: DR64_1331; aminopeptidase N: pepN.
- Glutathione <=> 5-Oxoproline + Cys-Gly. Glutathione <=> Cys-Gly + 5-Oxoproline (R11861, EC 4.3.2.7). Catalysed by glutathione-specific gamma-glutamylcyclotransferase: DR64_2795, DR64_570.
- Glutathione disulfide <=> Glutathione. Hydrogen peroxide + 2 Glutathione <=> Glutathione disulfide + 2 H2O (R00274, EC 1.11.1.9). Catalysed by glutathione peroxidase: DR64_3830.
- Glutathione disulfide <=> Glutathione. 2 Glutathione + ROOH <=> Glutathione disulfide + H2O + ROH (R12578, EC 1.11.1.27). Catalysed by glutaredoxin/glutathione-dependent peroxiredoxin: DR64_2668.
- L-Fuculose 1-phosphate <=> Glycerone phosphate. L-Fuculose 1-phosphate <=> Glycerone phosphate + (S)-Lactaldehyde (R02262, EC 4.1.2.17). Catalysed by L-fuculose-phosphate aldolase: DR64_1978.
- L-Fucose <=> L-Fucono-1,5-lactone. L-Fucose + NAD+ <=> L-Fucono-1,5-lactone + NADH + H+ (R08926, EC 1.1.1.122). Catalysed by D-threo-aldose 1-dehydrogenase: pld1.
- L-Fucono-1,5-lactone <=> L-Fuconate. L-Fucono-1,5-lactone + H2O <=> L-Fuconate (R10689, EC 3.1.1.120). Catalysed by L-fucono-1,5-lactonase: DR64_5289.
- (R)-2,3-Dihydroxypropane-1-sulfonate <=> (2R)-3-Sulfolactate. (R)-2,3-Dihydroxypropane-1-sulfonate + 2 NAD+ + H2O <=> (2R)-3-Sulfolactate + 2 NADH + 2 H+ (R09545, EC 1.1.1.308). Catalysed by sulfopropanediol 3-dehydrogenase: hisD (DR64_8125).
- Nitroalkane <=> Nitrite. Ethylnitronate + Oxygen + Reduced FMN <=> Acetaldehyde + Nitrite + FMN + H2O (R00025, EC 1.13.12.16). Catalysed by nitronate monooxygenase: DR64_1954, DR64_2004, DR64_4104.
- Peptide <=> L-Proline. Peptide + H2O <=> L-Proline + Peptide (R00135, EC 3.4.11.5). Catalysed by proline iminopeptidase: DR64_4793.
- (R)-Malate <=> Pyruvate. (R)-Malate + NAD+ <=> Pyruvate + CO2 + NADH + H+ (R00215, EC 1.1.1.83). Catalysed by tartrate dehydrogenase/decarboxylase / D-malate dehydrogenase: DR64_6793, DR64_6923, DR64_7723, DR64_8580.
- 4-Carboxy-4-hydroxy-2-oxoadipate <=> Oxaloacetate. 4-Carboxy-4-hydroxy-2-oxoadipate <=> Oxaloacetate + Pyruvate (R00350, EC 4.1.3.17). Catalysed by 4-hydroxy-4-methyl-2-oxoglutarate aldolase: DR64_123, DR64_7820.
- 4-Hydroxy-2-oxoglutarate <=> Glyoxylate. 4-Hydroxy-2-oxoglutarate <=> Pyruvate + Glyoxylate (R00470, EC 4.1.3.42). Catalysed by 2-dehydro-3-deoxyphosphogluconate aldolase / (4S)-4-hydroxy-2-oxoglutarate aldolase: eda.
- L-Asparagine <=> L-Aspartate. L-Asparagine + H2O <=> L-Aspartate + Ammonia (R00485, EC 3.5.1.1, 3.5.1.38). Catalysed by L-asparaginase: ansA (DR64_156); glutamin-(asparagin-)ase: DR64_4819; L-asparaginase / beta-aspartyl-peptidase: iaaA (DR64_2998).
- Formamide <=> Ammonia. Formamide + H2O <=> Formate + Ammonia (R00524, EC 3.5.1.49). Catalysed by formamidase: fmdA (DR64_7014).
- Nitrile <=> Ammonia. Nitrile + 2 H2O <=> Carboxylate + Ammonia (R00540, EC 3.5.5.1). Catalysed by nitrilase: nitA, DR64_3571.
- ITP <=> IMP. ITP + H2O <=> IMP + Diphosphate (R00720, EC 3.6.1.66). Catalysed by XTP/dITP diphosphohydrolase: rdgB.
- ITP <=> IDP. ATP + IDP <=> ADP + ITP (R00722, EC 2.7.4.6). Catalysed by nucleoside-diphosphate kinase: DR64_3751.
- Ethanol <=> Acetaldehyde. Ethanol + NADP+ <=> Acetaldehyde + NADPH + H+ (R00746, EC 1.1.1.2). Catalysed by alcohol dehydrogenase (NADP+): DR64_7059.
- Ethanol <=> Acetaldehyde. Ethanol + NAD+ <=> Acetaldehyde + NADH + H+ (R00754, EC 1.1.1.1). Catalysed by S-(hydroxymethyl)glutathione dehydrogenase / alcohol dehydrogenase: DR64_2881; alcohol dehydrogenase, propanol-preferring: DR64_4005, DR64_4034, DR64_7920; alcohol / (R,R)-butanediol / aldehyde dehydrogenase: DR64_8453.
- Mannitol <=> D-Fructose. Mannitol + NAD+ <=> D-Fructose + NADH + H+ (R00868, EC 1.1.1.11). Catalysed by D-arabinitol 4-dehydrogenase: DR64_2898.
- D-Sorbitol <=> D-Fructose. D-Sorbitol + NAD+ <=> D-Fructose + NADH + H+ (R00875, EC 1.1.1.-). Catalysed by galactitol 2-dehydrogenase / sorbitol dehydrogenase: polS.
- D-Ribose <=> D-Ribose 5-phosphate. ATP + D-Ribose <=> ADP + D-Ribose 5-phosphate (R01051, EC 2.7.1.15). Catalysed by ribokinase: rbsK (DR64_5906), rbsK (DR64_6706), DR64_8531, DR64_8541.
- ADP-ribose <=> D-Ribose 5-phosphate. ADP-ribose + H2O <=> AMP + D-Ribose 5-phosphate (R01054, EC 3.6.1.13, 3.6.1.-). Catalysed by ADP-ribose diphosphatase: DR64_901.
- Butanal <=> Butanoyl-CoA. Butanal + CoA + NAD+ <=> Butanoyl-CoA + NADH + H+ (R01172, EC 1.2.1.10, 1.2.1.87). Catalysed by acetaldehyde dehydrogenase: DR64_1246, DR64_3310, DR64_4658; acetaldehyde/propanal dehydrogenase: DR64_8617.
- O-Acetyl-L-homoserine <=> L-Homocysteine. O-Acetyl-L-homoserine + Hydrogen sulfide <=> L-Homocysteine + Acetate (R01287, EC 2.5.1.49). Catalysed by O-acetylhomoserine (thiol)-lyase: DR64_3518.
- Acyl-[acyl-carrier protein] <=> trans-2,3-Dehydroacyl-[acyl-carrier protein]. Acyl-[acyl-carrier protein] + NADP+ <=> trans-2,3-Dehydroacyl-[acyl-carrier protein] + NADPH + H+ (R01404, EC 1.3.1.10). Catalysed by enoyl-[acyl-carrier protein] reductase I: DR64_3795, DR64_5695, DR64_8374.
- 5-Methylcytosine <=> Thymine. 5-Methylcytosine + H2O <=> Thymine + Ammonia (R01411, EC 3.5.4.1). Catalysed by cytosine/creatinine deaminase: DR64_3694, DR64_7640.
- D-Xylose <=> D-Xylonolactone. D-Xylose + NAD+ <=> D-Xylonolactone + NADH + H+ (R01429, EC 1.1.1.175). Catalysed by D-xylose 1-dehydrogenase: DR64_2724, DR64_8447.
- D-Xylonolactone <=> D-Xylonate. D-Xylonolactone + H2O <=> D-Xylonate (R02427, EC 3.1.1.110). Catalysed by xylono-1,5-lactonase: DR64_8448.
- D-Xylonate <=> 2-Dehydro-3-deoxy-D-xylonate. D-Xylonate <=> 2-Dehydro-3-deoxy-D-xylonate + H2O (R02429, EC 4.2.1.82). Catalysed by xylonate dehydratase: DR64_8449.
- D-Xylose <=> D-Xylulose (R01432, EC 5.3.1.5). Catalysed by xylose isomerase: xylA.
- Cob(I)alamin <=> Cobamide coenzyme. ATP + Cob(I)alamin <=> Triphosphate + Cobamide coenzyme (R01492, EC 2.5.1.17). Catalysed by cob(I)alamin adenosyltransferase: DR64_1652; cob(I)alamin adenosyltransferase: cobO.
- Deoxycytidine <=> dCMP. dCMP + H2O <=> Deoxycytidine + Orthophosphate (R01664, EC 3.1.3.5). Catalysed by 5'-nucleotidase: DR64_1732; 5'/3'-nucleotidase: surE.
- Pyridoxal <=> Pyridoxine. Pyridoxine + NADP+ <=> Pyridoxal + NADPH + H+ (R01708, EC 1.1.1.65). Catalysed by pyridoxine 4-dehydrogenase: DR64_4980, DR64_7413.
- Pyridoxal <=> Pyridoxamine. Pyridoxamine + H2O + Oxygen <=> Pyridoxal + Ammonia + Hydrogen peroxide (R01710, EC 1.4.3.5). Catalysed by pyridoxamine 5'-phosphate oxidase: pdxH.
- Pyridoxal <=> Pyridoxine. Pyridoxine + Oxygen <=> Pyridoxal + Hydrogen peroxide (R01711, EC 1.4.3.5). Catalysed by pyridoxamine 5'-phosphate oxidase: pdxH.
- (R)-S-Lactoylglutathione <=> (R)-Lactate. (R)-S-Lactoylglutathione + H2O <=> Glutathione + (R)-Lactate (R01736, EC 3.1.2.6). Catalysed by hydroxyacylglutathione hydrolase: DR64_1992, gloB (DR64_3411).
- 2-Keto-D-gluconic acid <=> D-Gluconic acid. D-Gluconic acid + NADP+ <=> 2-Keto-D-gluconic acid + NADPH + H+ (R01739, EC 1.1.1.215). Catalysed by glyoxylate/hydroxypyruvate/2-ketogluconate reductase: DR64_3218, DR64_4141.
- 2-Keto-D-gluconic acid <=> D-Gluconic acid. D-Gluconic acid + FAD <=> 2-Keto-D-gluconic acid + FADH2 (R01741, EC 1.1.99.3). Catalysed by gluconate 2-dehydrogenase alpha chain: DR64_1771, DR64_8201; gluconate 2-dehydrogenase gamma chain: DR64_1770, DR64_8202.
- O-Acetyl-L-homoserine <=> L-Homoserine. Acetyl-CoA + L-Homoserine <=> CoA + O-Acetyl-L-homoserine (R01776, EC 2.3.1.31). Catalysed by homoserine O-acetyltransferase/O-succinyltransferase: metX, DR64_5928.
- Quinate <=> 3-Dehydroquinate. Quinate + NAD+ <=> 3-Dehydroquinate + NADH + H+ (R01872, EC 1.1.1.24). Catalysed by quinate/shikimate dehydrogenase (NAD+): DR64_6205.
- D-Glucosamine <=> D-Glucosamine 6-phosphate. ATP + D-Glucosamine <=> ADP + D-Glucosamine 6-phosphate (R01961, EC 2.7.1.8). Catalysed by glucosamine kinase: DR64_2282.
- O-Acetyl-L-homoserine <=> L-Homocysteine. O-Acetyl-L-homoserine + Thiosulfate + Thioredoxin + H+ <=> L-Homocysteine + Sulfite + Thioredoxin disulfide + Acetate (R02026). Catalysed by O-acetylhomoserine (thiol)-lyase: DR64_3518.
- Imidazole-4-acetaldehyde <=> Imidazole-4-acetate. Imidazole-4-acetaldehyde + NAD+ + H2O <=> Imidazole-4-acetate + NADH + H+ (R04065, EC 1.2.1.3). Catalysed by aldehyde dehydrogenase (NAD+): DR64_1101, DR64_1296, DR64_4103, DR64_4478, DR64_4591, DR64_5051, DR64_6296, DR64_6705, DR64_6799, DR64_7727, DR64_8539.
- N-Methylhistamine <=> Methylimidazole acetaldehyde. N-Methylhistamine + H2O + Oxygen <=> Methylimidazole acetaldehyde + Ammonia + Hydrogen peroxide (R04674, EC 1.4.3.4). Catalysed by monoamine oxidase: DR64_6842.
- Nicotinamide-beta-riboside <=> Nicotinamide D-ribonucleotide. Nicotinamide D-ribonucleotide + H2O <=> Nicotinamide-beta-riboside + Orthophosphate (R02323, EC 3.1.3.5). Catalysed by 5'-nucleotidase: DR64_1732; 5'/3'-nucleotidase: surE.
- Nicotinamide D-ribonucleotide <=> NAD+. NAD+ + H2O <=> AMP + Nicotinamide D-ribonucleotide (R00103, EC 3.6.1.22). Catalysed by NAD+ diphosphatase: DR64_4342.
- Nicotinamide D-ribonucleotide <=> NAD+. ATP + Nicotinamide D-ribonucleotide <=> Diphosphate + NAD+ (R00137, EC 2.7.7.18). Catalysed by nicotinate-nucleotide adenylyltransferase: DR64_965.
- Nicotinamide D-ribonucleotide <=> Nicotinamide. Nicotinamide D-ribonucleotide + Diphosphate <=> Nicotinamide + 5-Phospho-alpha-D-ribose 1-diphosphate (R01271, EC 2.4.2.12). Catalysed by nicotinamide phosphoribosyltransferase: DR64_6505.
- Nicotinamide D-ribonucleotide <=> Nicotinate D-ribonucleotide. Nicotinamide D-ribonucleotide + H2O <=> Nicotinate D-ribonucleotide + Ammonia (R02322, EC 3.5.1.42). Catalysed by nicotinamide-nucleotide amidase: DR64_2729, DR64_8265.
- L-Rhamnofuranose <=> L-Rhamnono-1,4-lactone. L-Rhamnofuranose + NAD+ <=> L-Rhamnono-1,4-lactone + NADH + H+ (R03942, EC 1.1.1.173). Catalysed by L-rhamnose 1-dehydrogenase: DR64_6352.
- L-Rhamnonate <=> 2-Dehydro-3-deoxy-L-rhamnonate. L-Rhamnonate <=> 2-Dehydro-3-deoxy-L-rhamnonate + H2O (R03774, EC 4.2.1.90). Catalysed by L-rhamnonate dehydratase: rhmD (DR64_6351).
- 2-Dehydro-3-deoxy-L-rhamnonate <=> 2,4-Diketo-3-deoxy-L-fuconate. 2-Dehydro-3-deoxy-L-rhamnonate + NAD+ <=> 2,4-Diketo-3-deoxy-L-fuconate + NADH + H+ (R11339, EC 1.1.1.401). Catalysed by 2-dehydro-3-deoxy-L-rhamnonate dehydrogenase (NAD+): DR64_403, DR64_6349, DR64_8137.
- Deoxycytidine <=> Deoxyuridine. Deoxycytidine + H2O <=> Deoxyuridine + Ammonia (R02485, EC 3.5.4.5). Catalysed by cytidine deaminase: cdd.
- Deoxyuridine <=> dUMP. dUMP + H2O <=> Deoxyuridine + Orthophosphate (R02102, EC 3.1.3.5). Catalysed by 5'-nucleotidase: DR64_1732; 5'/3'-nucleotidase: surE.
- (R)-Lactaldehyde <=> Methylglyoxal. (R)-Lactaldehyde + NAD+ <=> Methylglyoxal + NADH + H+ (R02527, EC 1.1.1.79). Catalysed by glyoxylate/hydroxypyruvate reductase: DR64_1946, DR64_6797, DR64_7279, DR64_7724.
- (R)-S-Lactoylglutathione <=> Methylglyoxal. (R)-S-Lactoylglutathione <=> Glutathione + Methylglyoxal (R02530, EC 4.4.1.5). Catalysed by lactoylglutathione lyase: gloA (DR64_1695), DR64_3562, DR64_4204.
- beta-D-Fructose 6-phosphate <=> alpha-D-Glucose 6-phosphate. alpha-D-Glucose 6-phosphate <=> beta-D-Fructose 6-phosphate (R02740, EC 5.3.1.9). Catalysed by glucose-6-phosphate isomerase: DR64_4436.
- 2-Deoxy-D-ribose 5-phosphate <=> D-Glyceraldehyde 3-phosphate. 2-Deoxy-D-ribose 5-phosphate <=> D-Glyceraldehyde 3-phosphate + Acetaldehyde (R01066, EC 4.1.2.4). Catalysed by deoxyribose-phosphate aldolase: deoC (DR64_6704), deoC (DR64_8538).
- 2-Deoxy-D-ribose 5-phosphate <=> Deoxyribose. 2-Deoxy-D-ribose 5-phosphate + ADP <=> Deoxyribose + ATP (R02750, EC 2.7.1.15). Catalysed by ribokinase: rbsK, DR64_8531, DR64_8541.
- 3-Oxoacyl-[acyl-carrier protein] <=> (3R)-3-Hydroxyacyl-[acyl-carrier protein]. (3R)-3-Hydroxyacyl-[acyl-carrier protein] + NADP+ <=> 3-Oxoacyl-[acyl-carrier protein] + NADPH + H+ (R02767, EC 1.1.1.100). Catalysed by 3-oxoacyl-[acyl-carrier protein] reductase: DR64_1102, DR64_1229, DR64_1307, DR64_1774, DR64_3101, fabG, DR64_376, DR64_4254, DR64_4269, DR64_4486, DR64_458, DR64_4998, DR64_5028, DR64_5061, DR64_5606, DR64_689, DR64_7550, DR64_7830, DR64_7855, DR64_7857, DR64_959.
- (3R)-3-Hydroxyacyl-[acyl-carrier protein] <=> trans-2,3-Dehydroacyl-[acyl-carrier protein]. (3R)-3-Hydroxyacyl-[acyl-carrier protein] <=> trans-2,3-Dehydroacyl-[acyl-carrier protein] + H2O (R10208, EC 4.2.1.59). Catalysed by 3-hydroxyacyl-[acyl-carrier-protein] dehydratase: fabZ.
- UDP-N-acetylmuramoyl-L-alanine <=> UDP-N-acetylmuramoyl-L-alanyl-D-glutamate. ATP + UDP-N-acetylmuramoyl-L-alanine + D-Glutamate <=> ADP + Orthophosphate + UDP-N-acetylmuramoyl-L-alanyl-D-glutamate (R02783, EC 6.3.2.9). Catalysed by UDP-N-acetylmuramoylalanine--D-glutamate ligase: murD (DR64_2660).
- UDP-N-acetylmuramoyl-L-alanyl-gamma-D-glutamyl-L-lysine <=> UDPMurNAc(oyl-L-Ala-D-gamma-Glu-L-Lys-D-Ala-D-Ala). ATP + UDP-N-acetylmuramoyl-L-alanyl-gamma-D-glutamyl-L-lysine + D-Alanyl-D-alanine <=> ADP + Orthophosphate + UDPMurNAc(oyl-L-Ala-D-gamma-Glu-L-Lys-D-Ala-D-Ala) (R04573, EC 6.3.2.10). Catalysed by UDP-N-acetylmuramoyl-tripeptide--D-alanyl-D-alanine ligase: murF.
- UDPMurNAc(oyl-L-Ala-D-gamma-Glu-L-Lys-D-Ala-D-Ala) <=> MurAc(oyl-L-Ala-D-gamma-Glu-L-Lys-D-Ala-D-Ala)-diphospho-undecaprenol. UDPMurNAc(oyl-L-Ala-D-gamma-Glu-L-Lys-D-Ala-D-Ala) + di-trans,poly-cis-Undecaprenyl phosphate <=> UMP + MurAc(oyl-L-Ala-D-gamma-Glu-L-Lys-D-Ala-D-Ala)-diphospho-undecaprenol (R05629, EC 2.7.8.13). Catalysed by phospho-N-acetylmuramoyl-pentapeptide-transferase: mraY.
- MurAc(oyl-L-Ala-D-gamma-Glu-L-Lys-D-Ala-D-Ala)-diphospho-undecaprenol <=> Undecaprenyl-diphospho-N-acetylmuramoyl-(N-acetylglucosamine)-L-alanyl-gamma-D-glutamyl-L-lysyl-D-alanyl-D-alanine. MurAc(oyl-L-Ala-D-gamma-Glu-L-Lys-D-Ala-D-Ala)-diphospho-undecaprenol + UDP-N-acetyl-alpha-D-glucosamine <=> Undecaprenyl-diphospho-N-acetylmuramoyl-(N-acetylglucosamine)-L-alanyl-gamma-D-glutamyl-L-lysyl-D-alanyl-D-alanine + UDP (R05662, EC 2.4.1.227). Catalysed by UDP-N-acetylglucosamine--N-acetylmuramyl-(pentapeptide) pyrophosphoryl-undecaprenol N-acetylglucosamine transferase: murG.
- XTP <=> Xanthosine 5'-phosphate. XTP + H2O <=> Xanthosine 5'-phosphate + Diphosphate (R02720, EC 3.6.1.66). Catalysed by XTP/dITP diphosphohydrolase: rdgB.
- 5-Hydroxyindoleacetaldehyde <=> Serotonin. Serotonin + H2O + Oxygen <=> 5-Hydroxyindoleacetaldehyde + Ammonia + Hydrogen peroxide (R02908, EC 1.4.3.4). Catalysed by monoamine oxidase: DR64_6842.
- Pantetheine <=> Pantetheine 4'-phosphate. ATP + Pantetheine <=> ADP + Pantetheine 4'-phosphate (R02971, EC 2.7.1.33). Catalysed by type III pantothenate kinase: coaX.
- UDP-N-acetylmuramoyl-L-alanine <=> UDP-N-acetylmuramate. ATP + UDP-N-acetylmuramate + L-Alanine <=> ADP + Orthophosphate + UDP-N-acetylmuramoyl-L-alanine (R03193, EC 6.3.2.8). Catalysed by UDP-N-acetylmuramate--alanine ligase: murC (DR64_2663).
- 4-Trimethylammoniobutanal <=> 4-Trimethylammoniobutanoate. 4-Trimethylammoniobutanal + NAD+ + H2O <=> 4-Trimethylammoniobutanoate + NADH + H+ (R03283, EC 1.2.1.3). Catalysed by aldehyde dehydrogenase (NAD+): DR64_1101, DR64_1296, DR64_4103, DR64_4478, DR64_4591, DR64_5051, DR64_6296, DR64_6705, DR64_6799, DR64_7727, DR64_8539.
- 3-Hydroxyphenylacetate <=> 3,4-Dihydroxyphenylacetate. 3-Hydroxyphenylacetate + Oxygen + NADH + H+ <=> 3,4-Dihydroxyphenylacetate + NAD+ + H2O (R03299, EC 1.14.14.9). Catalysed by flavin reductase (NADH): hpaC.
- 2-Carboxy-2,5-dihydro-5-oxofuran-2-acetate <=> 3-Carboxy-cis,cis-muconate (R03307, EC 5.5.1.2). Catalysed by 3-carboxy-cis,cis-muconate cycloisomerase: pcaB (DR64_5976), DR64_7215.
- 3-Carboxy-cis,cis-muconate <=> 3,4-Dihydroxybenzoate. 3,4-Dihydroxybenzoate + Oxygen <=> 3-Carboxy-cis,cis-muconate (R01631, EC 1.13.11.3). Catalysed by protocatechuate 3,4-dioxygenase, alpha subunit: pcaG (DR64_5109); protocatechuate 3,4-dioxygenase, beta subunit: pcaH (DR64_5108).
- 3-(2,3-Dihydroxyphenyl)propanoate <=> 2-Hydroxy-6-oxonona-2,4-diene-1,9-dioate. 3-(2,3-Dihydroxyphenyl)propanoate + Oxygen <=> 2-Hydroxy-6-oxonona-2,4-diene-1,9-dioate (R04376, EC 1.13.11.16). Catalysed by 2,3-dihydroxyphenylpropionate 1,2-dioxygenase: mhpB.
- 2-Carboxy-2,5-dihydro-5-oxofuran-2-acetate <=> 2-Oxo-2,3-dihydrofuran-5-acetate. 2-Carboxy-2,5-dihydro-5-oxofuran-2-acetate <=> 2-Oxo-2,3-dihydrofuran-5-acetate + CO2 (R03470, EC 4.1.1.44). Catalysed by 4-carboxymuconolactone decarboxylase: pcaC (DR64_5978), DR64_6297, DR64_6461, DR64_7265, DR64_74, DR64_7942.
- 3'-AMP <=> Adenosine. 3'-AMP + H2O <=> Adenosine + Orthophosphate (R01562, EC 3.1.3.6). Catalysed by 5'/3'-nucleotidase: surE.
- 3'-UMP <=> Uridine. 3'-UMP + H2O <=> Uridine + Orthophosphate (R01877, EC 3.1.3.6). Catalysed by 5'/3'-nucleotidase: surE.
- Cyanate <=> Carbamate. Cyanate + H+ + HCO3- <=> CO2 + Carbamate (R03546, EC 4.2.1.104). Catalysed by cyanate lyase: cynS (DR64_5878), cynS (DR64_7976).
- Carbamate <=> Carbamoyl phosphate. ATP + Carbamate <=> ADP + Carbamoyl phosphate (R01395, EC 2.7.2.2, 6.3.5.5). Catalysed by carbamate kinase: arcC, DR64_7703; carbamoyl-phosphate synthase large subunit: carB; carbamoyl-phosphate synthase small subunit: carA.
- L-Selenocysteine <=> L-Alanine + Hydrogen selenide. L-Selenocysteine + Reduced acceptor <=> Hydrogen selenide + L-Alanine + Acceptor (R03599, EC 4.4.1.16). Catalysed by cysteine desulfurase / selenocysteine lyase: sufS (DR64_6859), sufS (DR64_8303).
- Hydrogen selenide <=> Selenophosphoric acid. ATP + Hydrogen selenide + H2O <=> AMP + Selenophosphoric acid + Orthophosphate (R03595, EC 2.7.9.3). Catalysed by selenide, water dikinase: selD (DR64_4882).
- Selenophosphoric acid <=> L-Selenocysteinyl-tRNA(Sec). L-Seryl-tRNA(Sec) + Selenophosphoric acid <=> L-Selenocysteinyl-tRNA(Sec) + Orthophosphate (R08219, EC 2.9.1.1). Catalysed by L-seryl-tRNA(Ser) seleniumtransferase: selA (DR64_4875).
- Glutaminyl-tRNA <=> L-Glutamine. ATP + L-Glutamine + tRNA(Gln) <=> AMP + Diphosphate + Glutaminyl-tRNA (R03652, EC 6.1.1.18). Catalysed by glutaminyl-tRNA synthetase: glnS (DR64_3468).
- 2-Dehydro-3-deoxy-L-fuconate <=> L-Fuconate. L-Fuconate <=> 2-Dehydro-3-deoxy-L-fuconate + H2O (R03688, EC 4.2.1.68). Catalysed by L-fuconate dehydratase: enosf1 (DR64_8463).
- Aminoacetone <=> Methylglyoxal. Aminoacetone + H2O + Oxygen <=> Methylglyoxal + Ammonia + Hydrogen peroxide (R02529, EC 1.4.3.4). Catalysed by monoamine oxidase: DR64_6842.
- Phylloquinone <=> Phylloquinol. Phylloquinone + NADH + H+ <=> Phylloquinol + NAD+ (R03816, EC 1.6.5.2). Catalysed by NAD(P)H dehydrogenase (quinone): DR64_4079, DR64_7411; NAD(P)H dehydrogenase (quinone): DR64_2440, wrbA; NAD(P)H dehydrogenase (quinone): DR64_3298, DR64_5444.
- Glutaminyl-tRNA <=> L-Glutamyl-tRNA(Gln). Glutaminyl-tRNA + L-Glutamate + Orthophosphate + ADP <=> L-Glutamyl-tRNA(Gln) + L-Glutamine + ATP + H2O (R03905, EC 6.3.5.7). Catalysed by aspartyl-tRNA(Asn)/glutamyl-tRNA(Gln) amidotransferase subunit A: gatA (DR64_2071), DR64_3114, DR64_7684, DR64_8007, DR64_8015; aspartyl-tRNA(Asn)/glutamyl-tRNA(Gln) amidotransferase subunit B: gatB (DR64_2070); aspartyl-tRNA(Asn)/glutamyl-tRNA(Gln) amidotransferase subunit C: gatC (DR64_2072).
- 3'-CMP <=> Cytidine. 3'-CMP + H2O <=> Cytidine + Orthophosphate (R02370, EC 3.1.3.6). Catalysed by 5'/3'-nucleotidase: surE.
- Chloranil <=> Tetrachlorohydroquinone. Tetrachlorohydroquinone + NAD+ <=> Chloranil + NADH + H+ (R11585, EC 1.1.1.404). Catalysed by tetrachlorobenzoquinone reductase: DR64_4701.
- 2-Hydroxyglutarate <=> 2-Hydroxyglutaryl-CoA. Acetyl-CoA + 2-Hydroxyglutarate <=> Acetate + 2-Hydroxyglutaryl-CoA (R04000, EC 2.8.3.12). Catalysed by glutaconate CoA-transferase, subunit A: DR64_434, DR64_7197, DR64_8760; glutaconate CoA-transferase, subunit B: DR64_435, DR64_7198, DR64_8761.
